Lactobacillus paracasei COM0101 (Tjmoutinho/Lactobacillus): Propanoate metabolism
Organism: Lacticaseibacillus paracasei COM0101
8 reactions and 11 genes.
The model file names no subsystems; reactions are grouped by the subsystem or pathway that their identifiers have in BiGG, VMH, KEGG or MetaCyc, so a group may be only a fragment of its pathway.

1. (S)-2-Methyl-3-oxopropanoyl-CoA:pyruvate carboxyltransferase (rxn00678_c), EC 2.1.3.1
   Pyruvate + D-methylmalonyl-CoA <=> Oxaloacetate + Propionyl-CoA  (cytosol)
   Genes: 1226299_._3_._peg_._875

2. Malonyl-CoA:pyruvate carboxytransferase (rxn00258_c), EC 2.1.3.1
   Pyruvate + Malonyl-CoA <=> Acetyl-CoA + Oxaloacetate  (cytosol)
   Genes: 1226299_._3_._peg_._875

3. propanoyl-CoA:formate C-propanoyltransferase (rxn04794_c), EC 2.3.1.-, 2.3.1.54
   CoA + 2-Oxobutyrate <=> Formate + Propionyl-CoA  (cytosol)
   Genes: 1226299_._3_._peg_._1918

4. propanoyl-CoA:phosphate propanoyltransferase (rxn00670_c), EC 2.3.1.-, 2.3.1.222, 2.3.1.8
   Phosphate + Propionyl-CoA <=> CoA + Propionyl phosphate  (cytosol)
   Genes: 1226299_._3_._peg_._212

5. ATP:propanoate phosphotransferase (rxn00985_c), EC 2.7.2.1, 2.7.2.15
   ATP + Propionate <=> ADP + Propionyl phosphate  (cytosol)
   Genes: 1226299_._3_._peg_._1627 or 1226299_._3_._peg_._2654

6. 3-oxopropanoate:NADP+ oxidoreductase (CoA-malonylating) (rxn00532_c), EC 1.2.1.-, 1.2.1.18, 1.2.1.75
   NADP + CoA + 3-Oxopropanoate <=> NADPH + H+ + Malonyl-CoA  (cytosol)
   Genes: 1226299_._3_._peg_._2003

7. (S)-Methylmalonyl-CoA hydrolase (rxn01995_c), EC 3.1.2.17
   H2O + D-methylmalonyl-CoA <=> CoA + H+ + Methylmalonate  (cytosol)
   Genes: 1226299_._3_._peg_._2178

8. 2-Hydroxybutyrate:NAD+ oxidoreductase (rxn00741_c), EC 1.1.1.27
   NAD + 2-Hydroxybutyrate <=> NADH + H+ + 2-Oxobutyrate  (cytosol)
   Genes: 1226299_._3_._peg_._1701 or 1226299_._3_._peg_._1760 or 1226299_._3_._peg_._2230 or 1226299_._3_._peg_._2311

Genes: 1226299_._3_._peg_._875, 1226299_._3_._peg_._1918, 1226299_._3_._peg_._2003, 1226299_._3_._peg_._212, 1226299_._3_._peg_._1627, 1226299_._3_._peg_._2654, 1226299_._3_._peg_._2178, 1226299_._3_._peg_._1701, 1226299_._3_._peg_._1760, 1226299_._3_._peg_._2230, 1226299_._3_._peg_._2311